Carbohydrates and related molecules in Leuconostoc carnosum JB16
Subsystem of EMBL GEMs Leuconostoc carnosum JB16, a genome-scale metabolic model of Leuconostoc carnosum JB16. It holds 8 reactions and 6 genes.
The model file names no subsystems; reactions are grouped by the subsystem or pathway that their identifiers have in BiGG, VMH, KEGG or MetaCyc, so a group may be only a fragment of its pathway.

reaction | equation | compartment | EC | gene rule | PMID
Arabinose reductase | L-Arabinose + H+ + NADPH ⇌ NADP+ + L Arabinitol | cytosol | 1.1.1.2, 1.1.1.21 | WP_014975010.1 | -
Glyoxalate carboligase | 2 Glyoxylate + H+ → CO2 + 2 Hydroxy 3 oxopropanoate | cytosol | 4.1.1.47 | - | -
2 hydroxy 3 oxopropionate reductase  NAD | (R)-Glycerate + NAD+ ⇌ H+ + NADH + 2 Hydroxy 3 oxopropanoate | cytosol | 1.1.1, 1.1.1.60 | WP_014973557.1 | -
Gluconokinase | ATP + D Gluconate → 6-Phospho-D-gluconate + ADP + H+ | cytosol | 2.7.1.12 | WP_014974664.1 | -
Maltodextrin glucosidase  dextrin | 2 H2O + Dextrin → 2 D-Glucose | cytosol | - | WP_014974465.1 | -
B phosphoglucomutase | Beta D glucose 6 phosphate ⇌ Beta D Glucose 1 phosphate | cytosol | 5.4.2.6 | WP_014974386.1 | -
Salicin 6 phosphate glucohydrolase | H2O + Salicin 6-phosphate → D-Glucose 6-phosphate + 2 Hydroxymethyl phenol | cytosol | 3.2.1.86 | Q5R05_RS02725 | -
Succinate dehydrogenase | FADH2 [cytosol] + 2 H+ [extracellular space] + Menaquinone 7 [cytosol] → FAD [cytosol] + 2 H+ [cytosol] + Menaquinol 7 [cytosol] | several | - | - | -

Genes: WP_014975010.1, WP_014974664.1, WP_014973557.1, WP_014974465.1, WP_014974386.1, Q5R05_RS02725